Drug metabolism - cytochrome P450 in Gardnerella vaginalis JCP7672
Subsystem of 1261060.4 (emmamglass/bacterialvaginosis_interactions), a genome-scale metabolic model of Gardnerella vaginalis JCP7672. It holds 4 reactions and 2 genes.
The model file names no subsystems; reactions are grouped by the subsystem or pathway that their identifiers have in BiGG, VMH, KEGG or MetaCyc, so a group may be only a fragment of its pathway.
Identifiers like gvg:HMPREF0421_20841 are KEGG genes, often of other species, which seem to stand in for this genome's matching genes.

- 2-Phenyl-1,3-propanediol monocarbamate + NAD ⇌ 3-Carbamoyl-2-phenylpropionaldehyde + NADH + H+ in the cytosol. 2-phenyl-1,3-propanediol monocarbamate:NAD+ oxidoreductase (EC 1.1.1.1), encoded by gvg:HMPREF0421_20841.
- 4-Hydroxy-5-phenyltetrahydro-1,3-oxazin-2-one + NAD → 5-Phenyl-1,3-oxazinane-2,4-dione + NADH + H+ in the cytosol. 4-hydroxy-5-phenyltetrahydro-1,3-oxazin-2-one:NAD+ oxidoreductase (EC 1.1.1.1), encoded by gvg:HMPREF0421_20841.
- Aldophosphamide + NADH + H+ ⇌ Alcophosphamide + NAD in the cytosol. alcophosphamide:NAD+ oxidoreductase (EC 1.1.1.1), encoded by gvg:HMPREF0421_20841.
- GSH + Aldophosphamide ⇌ 4-Glutathionyl cyclophosphamide + H2O in the cytosol. 4-Glutathionyl Cyclophosphamide Hydrolase (EC 2.5.1.18), encoded by abs:AZOBR_p1130155.

Genes: gvg:HMPREF0421_20841, abs:AZOBR_p1130155